1305849.3 (emmamglass/PATHGENN): Biotin metabolism
Organism: Enterococcus faecium Aus0085
5 reactions and 5 genes.
The model file names no subsystems; reactions are grouped by the subsystem or pathway that their identifiers have in BiGG, VMH, KEGG or MetaCyc, so a group may be only a fragment of its pathway.
Identifiers like wci:WS105_0555 are KEGG genes, often of other species, which seem to stand in for this genome's matching genes.

- BIOT + ATP => Biotinyl-5-AMP + PPi in the cytosol. Biotin:CoA ligase (AMP-forming) (EC 6.2.1.11, 6.3.4.10, 6.3.4.11), encoded by wci:WS105_0555 or efc:EFAU004_02836.
- Apo-[carboxylase] + Biotinyl-5-AMP <=> Holo-[carboxylase] + AMP + 2 H+ in the cytosol. Biotinyl-5'-AMP:apo-[carboxylase] ligase (AMP-forming) (EC 6.3.4.10, 6.3.4.11, 6.3.4.15), encoded by wci:WS105_0555 or efc:EFAU004_02836.
- S-Adenosyl-L-methionine + Malonyl-CoA <=> Malonyl-CoA methyl ester + S-Adenosyl-homocysteine in the cytosol. S-Adenosyl-L-Methionine:Malonyl-Coa O-Methyltransferase (EC 2.1.1.197), encoded by vha:VIBHAR_01809.
- O-[S-(6-methoxycarbonylhexanoyl)pantetheine-4'-phosphoryl]-L-serine(1-) residue + H2O <=> 7-Hydroxy-7-oxoheptanoyl-[acyl-carrier protein] + Methanol in the cytosol. Pimelyl-[Acyl-Carrier Protein] Methyl Ester Hydrolase (EC 3.1.1.85), encoded by frc:KX01_1305.
- 7-8-Diaminononanoate + ATP + CO2 => Dethiobiotin + ADP + Phosphate + 3 H+ in the cytosol. 7,8-Diaminononanoate:carbon-dioxide cyclo-ligase (EC 6.3.3.3), encoded by sgl:SG1466.